Reactions with no subsystem in Saccharomyces cerevisiae S288C (part 8 of 10)
Subsystem of The Consensus Genome-Scale Metabolic Model of Yeast (SystemsBioinformatics/pub-data), a genome-scale metabolic model of Saccharomyces cerevisiae S288C. It holds 1897 reactions and 414 genes.

reaction | equation | compartment | EC | gene rule | PMID
r_3238: DGPP phosphatase (1-18:0, 2-18:1), Golgi membrane | H2O + 1,2-diacylglycerol 3-diphosphate (1-18:0, 2-18:1) => phosphate + phosphatidate (1-18:0, 2-18:1) + 2 H+ | Golgi membrane | 3.1.3.-, 3.1.3.4 | LPP1 | -
r_3835: phosphatidate (1-18:0, 2-18:1) transport, ER membrane-vacuolar membrane | phosphatidate (1-18:0, 2-18:1) [endoplasmic reticulum membrane] <=> phosphatidate (1-18:0, 2-18:1) [vacuolar membrane] | several | - | - | -
r_3346: PA kinase (1-18:0, 2-18:1), vacuolar membrane | phosphatidate (1-18:0, 2-18:1) + H+ + ATP <=> ADP + 1,2-diacylglycerol 3-diphosphate (1-18:0, 2-18:1) | vacuolar membrane | - | - | -
r_3909: phosphatidate (1-18:0, 2-18:1) transport, cell envelope-ER membrane | phosphatidate (1-18:0, 2-18:1) [cell envelope] <=> phosphatidate (1-18:0, 2-18:1) [endoplasmic reticulum membrane] | several | - | - | -
r_4085: phosphatidate (1-18:0, 2-18:1) [endoplasmic reticulum membrane] SLIME rxn | phosphatidate (1-18:0, 2-18:1) [endoplasmic reticulum membrane] => 0.702993 phosphatidate backbone [endoplasmic reticulum membrane] + 0.284483 C18:0 chain [cytoplasm] + 0.282467 C18:1 chain [cytoplasm] | several | - | - | -
r_3758: phosphatidate (1-18:1, 2-18:1) transport, lipid particle-ER membrane | phosphatidate (1-18:1, 2-18:1) [lipid particle] <=> phosphatidate (1-18:1, 2-18:1) [endoplasmic reticulum membrane] | several | - | - | -
r_3804: phosphatidate (1-18:1, 2-18:1) transport, ER membrane-Golgi membrane | phosphatidate (1-18:1, 2-18:1) [endoplasmic reticulum membrane] <=> phosphatidate (1-18:1, 2-18:1) [Golgi membrane] | several | - | - | -
r_2367: PA phosphatase (1-18:1, 2-18:1), Golgi membrane | H2O + phosphatidate (1-18:1, 2-18:1) => phosphate + diglyceride (1-18:1, 2-18:1) + 2 H+ | Golgi membrane | 3.1.3.-, 3.1.3.4 | LPP1 | -
r_3339: PA kinase (1-18:1, 2-18:1), Golgi membrane | phosphatidate (1-18:1, 2-18:1) + H+ + ATP <=> ADP + 1,2-diacylglycerol 3-diphosphate (1-18:1, 2-18:1) | Golgi membrane | - | - | -
r_3239: DGPP phosphatase (1-18:1, 2-18:1), Golgi membrane | H2O + 1,2-diacylglycerol 3-diphosphate (1-18:1, 2-18:1) => phosphate + phosphatidate (1-18:1, 2-18:1) + 2 H+ | Golgi membrane | 3.1.3.-, 3.1.3.4 | LPP1 | -
r_3836: phosphatidate (1-18:1, 2-18:1) transport, ER membrane-vacuolar membrane | phosphatidate (1-18:1, 2-18:1) [endoplasmic reticulum membrane] <=> phosphatidate (1-18:1, 2-18:1) [vacuolar membrane] | several | - | - | -
r_3347: PA kinase (1-18:1, 2-18:1), vacuolar membrane | phosphatidate (1-18:1, 2-18:1) + H+ + ATP <=> ADP + 1,2-diacylglycerol 3-diphosphate (1-18:1, 2-18:1) | vacuolar membrane | - | - | -
r_3910: phosphatidate (1-18:1, 2-18:1) transport, cell envelope-ER membrane | phosphatidate (1-18:1, 2-18:1) [cell envelope] <=> phosphatidate (1-18:1, 2-18:1) [endoplasmic reticulum membrane] | several | - | - | -
r_4087: phosphatidate (1-18:1, 2-18:1) [endoplasmic reticulum membrane] SLIME rxn | phosphatidate (1-18:1, 2-18:1) [endoplasmic reticulum membrane] => 0.700978 phosphatidate backbone [endoplasmic reticulum membrane] + 0.564934 C18:1 chain [cytoplasm] | several | - | - | -
r_3765: phosphatidyl-L-serine (1-16:0, 2-16:1) transport, ER membrane-mitochondrial membrane | phosphatidyl-L-serine (1-16:0, 2-16:1) [endoplasmic reticulum membrane] <=> phosphatidyl-L-serine (1-16:0, 2-16:1) [mitochondrial membrane] | several | - | - | -
r_3766: phosphatidyl-L-serine (1-16:1, 2-16:1) transport, ER membrane-mitochondrial membrane | phosphatidyl-L-serine (1-16:1, 2-16:1) [endoplasmic reticulum membrane] <=> phosphatidyl-L-serine (1-16:1, 2-16:1) [mitochondrial membrane] | several | - | - | -
r_3767: phosphatidyl-L-serine (1-18:0, 2-16:1) transport, ER membrane-mitochondrial membrane | phosphatidyl-L-serine (1-18:0, 2-16:1) [endoplasmic reticulum membrane] <=> phosphatidyl-L-serine (1-18:0, 2-16:1) [mitochondrial membrane] | several | - | - | -
r_3768: phosphatidyl-L-serine (1-18:1, 2-16:1) transport, ER membrane-mitochondrial membrane | phosphatidyl-L-serine (1-18:1, 2-16:1) [endoplasmic reticulum membrane] <=> phosphatidyl-L-serine (1-18:1, 2-16:1) [mitochondrial membrane] | several | - | - | -
r_3769: phosphatidyl-L-serine (1-16:0, 2-18:1) transport, ER membrane-mitochondrial membrane | phosphatidyl-L-serine (1-16:0, 2-18:1) [endoplasmic reticulum membrane] <=> phosphatidyl-L-serine (1-16:0, 2-18:1) [mitochondrial membrane] | several | - | - | -
r_3770: phosphatidyl-L-serine (1-16:1, 2-18:1) transport, ER membrane-mitochondrial membrane | phosphatidyl-L-serine (1-16:1, 2-18:1) [endoplasmic reticulum membrane] <=> phosphatidyl-L-serine (1-16:1, 2-18:1) [mitochondrial membrane] | several | - | - | -
r_3771: phosphatidyl-L-serine (1-18:0, 2-18:1) transport, ER membrane-mitochondrial membrane | phosphatidyl-L-serine (1-18:0, 2-18:1) [endoplasmic reticulum membrane] <=> phosphatidyl-L-serine (1-18:0, 2-18:1) [mitochondrial membrane] | several | - | - | -
r_3772: phosphatidyl-L-serine (1-18:1, 2-18:1) transport, ER membrane-mitochondrial membrane | phosphatidyl-L-serine (1-18:1, 2-18:1) [endoplasmic reticulum membrane] <=> phosphatidyl-L-serine (1-18:1, 2-18:1) [mitochondrial membrane] | several | - | - | -
r_3773: phosphatidylethanolamine (1-16:0, 2-16:1) transport, mitochondrial membrane-ER membrane | phosphatidylethanolamine (1-16:0, 2-16:1) [mitochondrial membrane] <=> phosphatidylethanolamine (1-16:0, 2-16:1) [endoplasmic reticulum membrane] | several | - | - | -
r_3997: phosphatidylethanolamine (1-16:0, 2-16:1) [endoplasmic reticulum membrane] SLIME rxn | phosphatidylethanolamine (1-16:0, 2-16:1) [endoplasmic reticulum membrane] => 0.689954 phosphatidylethanolamine backbone [endoplasmic reticulum membrane] + 0.256429 C16:0 chain [cytoplasm] + 0.254413 C16:1 chain [cytoplasm] | several | - | - | -
r_4005: phosphatidylethanolamine transport, ER membrane-cytoplasm | phosphatidylethanolamine backbone [endoplasmic reticulum membrane] <=> phosphatidylethanolamine backbone [cytoplasm] | several | - | - | -
r_3739: phosphatidylethanolamine (1-16:0, 2-16:1) transport, ER membrane-lipid particle | phosphatidylethanolamine (1-16:0, 2-16:1) [endoplasmic reticulum membrane] <=> phosphatidylethanolamine (1-16:0, 2-16:1) [lipid particle] | several | - | - | -
r_3821: phosphatidylethanolamine (1-16:0, 2-16:1) transport, Golgi membrane-ER membrane | phosphatidylethanolamine (1-16:0, 2-16:1) [Golgi membrane] <=> phosphatidylethanolamine (1-16:0, 2-16:1) [endoplasmic reticulum membrane] | several | - | DRS2 | -
r_3853: phosphatidylethanolamine (1-16:0, 2-16:1) transport, vacuolar membrane-ER membrane | phosphatidylethanolamine (1-16:0, 2-16:1) [vacuolar membrane] <=> phosphatidylethanolamine (1-16:0, 2-16:1) [endoplasmic reticulum membrane] | several | - | - | -
r_3885: phosphatidylethanolamine (1-16:0, 2-16:1) transport, ER membrane-cell envelope | phosphatidylethanolamine (1-16:0, 2-16:1) [endoplasmic reticulum membrane] <=> phosphatidylethanolamine (1-16:0, 2-16:1) [cell envelope] | several | - | DRS2 | -
r_3774: phosphatidylethanolamine (1-16:1, 2-16:1) transport, mitochondrial membrane-ER membrane | phosphatidylethanolamine (1-16:1, 2-16:1) [mitochondrial membrane] <=> phosphatidylethanolamine (1-16:1, 2-16:1) [endoplasmic reticulum membrane] | several | - | - | -
r_3998: phosphatidylethanolamine (1-16:1, 2-16:1) [endoplasmic reticulum membrane] SLIME rxn | phosphatidylethanolamine (1-16:1, 2-16:1) [endoplasmic reticulum membrane] => 0.687939 phosphatidylethanolamine backbone [endoplasmic reticulum membrane] + 0.508826 C16:1 chain [cytoplasm] | several | - | - | -
r_3740: phosphatidylethanolamine (1-16:1, 2-16:1) transport, ER membrane-lipid particle | phosphatidylethanolamine (1-16:1, 2-16:1) [endoplasmic reticulum membrane] <=> phosphatidylethanolamine (1-16:1, 2-16:1) [lipid particle] | several | - | - | -
r_3822: phosphatidylethanolamine (1-16:1, 2-16:1) transport, Golgi membrane-ER membrane | phosphatidylethanolamine (1-16:1, 2-16:1) [Golgi membrane] <=> phosphatidylethanolamine (1-16:1, 2-16:1) [endoplasmic reticulum membrane] | several | - | DRS2 | -
r_3854: phosphatidylethanolamine (1-16:1, 2-16:1) transport, vacuolar membrane-ER membrane | phosphatidylethanolamine (1-16:1, 2-16:1) [vacuolar membrane] <=> phosphatidylethanolamine (1-16:1, 2-16:1) [endoplasmic reticulum membrane] | several | - | - | -
r_3886: phosphatidylethanolamine (1-16:1, 2-16:1) transport, ER membrane-cell envelope | phosphatidylethanolamine (1-16:1, 2-16:1) [endoplasmic reticulum membrane] <=> phosphatidylethanolamine (1-16:1, 2-16:1) [cell envelope] | several | - | DRS2 | -
r_3775: phosphatidylethanolamine (1-18:0, 2-16:1) transport, mitochondrial membrane-ER membrane | phosphatidylethanolamine (1-18:0, 2-16:1) [mitochondrial membrane] <=> phosphatidylethanolamine (1-18:0, 2-16:1) [endoplasmic reticulum membrane] | several | - | - | -
r_3999: phosphatidylethanolamine (1-18:0, 2-16:1) [endoplasmic reticulum membrane] SLIME rxn | phosphatidylethanolamine (1-18:0, 2-16:1) [endoplasmic reticulum membrane] => 0.718008 phosphatidylethanolamine backbone [endoplasmic reticulum membrane] + 0.254413 C16:1 chain [cytoplasm] + 0.284483 C18:0 chain [cytoplasm] | several | - | - | -
r_3741: phosphatidylethanolamine (1-18:0, 2-16:1) transport, ER membrane-lipid particle | phosphatidylethanolamine (1-18:0, 2-16:1) [endoplasmic reticulum membrane] <=> phosphatidylethanolamine (1-18:0, 2-16:1) [lipid particle] | several | - | - | -
r_3823: phosphatidylethanolamine (1-18:0, 2-16:1) transport, Golgi membrane-ER membrane | phosphatidylethanolamine (1-18:0, 2-16:1) [Golgi membrane] <=> phosphatidylethanolamine (1-18:0, 2-16:1) [endoplasmic reticulum membrane] | several | - | DRS2 | -
r_3855: phosphatidylethanolamine (1-18:0, 2-16:1) transport, vacuolar membrane-ER membrane | phosphatidylethanolamine (1-18:0, 2-16:1) [vacuolar membrane] <=> phosphatidylethanolamine (1-18:0, 2-16:1) [endoplasmic reticulum membrane] | several | - | - | -
r_3887: phosphatidylethanolamine (1-18:0, 2-16:1) transport, ER membrane-cell envelope | phosphatidylethanolamine (1-18:0, 2-16:1) [endoplasmic reticulum membrane] <=> phosphatidylethanolamine (1-18:0, 2-16:1) [cell envelope] | several | - | DRS2 | -
r_3776: phosphatidylethanolamine (1-18:1, 2-16:1) transport, mitochondrial membrane-ER membrane | phosphatidylethanolamine (1-18:1, 2-16:1) [mitochondrial membrane] <=> phosphatidylethanolamine (1-18:1, 2-16:1) [endoplasmic reticulum membrane] | several | - | - | -
r_4000: phosphatidylethanolamine (1-18:1, 2-16:1) [endoplasmic reticulum membrane] SLIME rxn | phosphatidylethanolamine (1-18:1, 2-16:1) [endoplasmic reticulum membrane] => 0.715992 phosphatidylethanolamine backbone [endoplasmic reticulum membrane] + 0.254413 C16:1 chain [cytoplasm] + 0.282467 C18:1 chain [cytoplasm] | several | - | - | -
r_3742: phosphatidylethanolamine (1-18:1, 2-16:1) transport, ER membrane-lipid particle | phosphatidylethanolamine (1-18:1, 2-16:1) [endoplasmic reticulum membrane] <=> phosphatidylethanolamine (1-18:1, 2-16:1) [lipid particle] | several | - | - | -
r_3824: phosphatidylethanolamine (1-18:1, 2-16:1) transport, Golgi membrane-ER membrane | phosphatidylethanolamine (1-18:1, 2-16:1) [Golgi membrane] <=> phosphatidylethanolamine (1-18:1, 2-16:1) [endoplasmic reticulum membrane] | several | - | DRS2 | -
r_3856: phosphatidylethanolamine (1-18:1, 2-16:1) transport, vacuolar membrane-ER membrane | phosphatidylethanolamine (1-18:1, 2-16:1) [vacuolar membrane] <=> phosphatidylethanolamine (1-18:1, 2-16:1) [endoplasmic reticulum membrane] | several | - | - | -
r_3888: phosphatidylethanolamine (1-18:1, 2-16:1) transport, ER membrane-cell envelope | phosphatidylethanolamine (1-18:1, 2-16:1) [endoplasmic reticulum membrane] <=> phosphatidylethanolamine (1-18:1, 2-16:1) [cell envelope] | several | - | DRS2 | -
r_3777: phosphatidylethanolamine (1-16:0, 2-18:1) transport, mitochondrial membrane-ER membrane | phosphatidylethanolamine (1-16:0, 2-18:1) [mitochondrial membrane] <=> phosphatidylethanolamine (1-16:0, 2-18:1) [endoplasmic reticulum membrane] | several | - | - | -
r_4001: phosphatidylethanolamine (1-16:0, 2-18:1) [endoplasmic reticulum membrane] SLIME rxn | phosphatidylethanolamine (1-16:0, 2-18:1) [endoplasmic reticulum membrane] => 0.718008 phosphatidylethanolamine backbone [endoplasmic reticulum membrane] + 0.256429 C16:0 chain [cytoplasm] + 0.282467 C18:1 chain [cytoplasm] | several | - | - | -
r_3743: phosphatidylethanolamine (1-16:0, 2-18:1) transport, ER membrane-lipid particle | phosphatidylethanolamine (1-16:0, 2-18:1) [endoplasmic reticulum membrane] <=> phosphatidylethanolamine (1-16:0, 2-18:1) [lipid particle] | several | - | - | -
r_3825: phosphatidylethanolamine (1-16:0, 2-18:1) transport, Golgi membrane-ER membrane | phosphatidylethanolamine (1-16:0, 2-18:1) [Golgi membrane] <=> phosphatidylethanolamine (1-16:0, 2-18:1) [endoplasmic reticulum membrane] | several | - | DRS2 | -
r_3857: phosphatidylethanolamine (1-16:0, 2-18:1) transport, vacuolar membrane-ER membrane | phosphatidylethanolamine (1-16:0, 2-18:1) [vacuolar membrane] <=> phosphatidylethanolamine (1-16:0, 2-18:1) [endoplasmic reticulum membrane] | several | - | - | -
r_3889: phosphatidylethanolamine (1-16:0, 2-18:1) transport, ER membrane-cell envelope | phosphatidylethanolamine (1-16:0, 2-18:1) [endoplasmic reticulum membrane] <=> phosphatidylethanolamine (1-16:0, 2-18:1) [cell envelope] | several | - | DRS2 | -
r_3778: phosphatidylethanolamine (1-16:1, 2-18:1) transport, mitochondrial membrane-ER membrane | phosphatidylethanolamine (1-16:1, 2-18:1) [mitochondrial membrane] <=> phosphatidylethanolamine (1-16:1, 2-18:1) [endoplasmic reticulum membrane] | several | - | - | -
r_4002: phosphatidylethanolamine (1-16:1, 2-18:1) [endoplasmic reticulum membrane] SLIME rxn | phosphatidylethanolamine (1-16:1, 2-18:1) [endoplasmic reticulum membrane] => 0.715992 phosphatidylethanolamine backbone [endoplasmic reticulum membrane] + 0.254413 C16:1 chain [cytoplasm] + 0.282467 C18:1 chain [cytoplasm] | several | - | - | -
r_3744: phosphatidylethanolamine (1-16:1, 2-18:1) transport, ER membrane-lipid particle | phosphatidylethanolamine (1-16:1, 2-18:1) [endoplasmic reticulum membrane] <=> phosphatidylethanolamine (1-16:1, 2-18:1) [lipid particle] | several | - | - | -
r_3826: phosphatidylethanolamine (1-16:1, 2-18:1) transport, Golgi membrane-ER membrane | phosphatidylethanolamine (1-16:1, 2-18:1) [Golgi membrane] <=> phosphatidylethanolamine (1-16:1, 2-18:1) [endoplasmic reticulum membrane] | several | - | DRS2 | -
r_3858: phosphatidylethanolamine (1-16:1, 2-18:1) transport, vacuolar membrane-ER membrane | phosphatidylethanolamine (1-16:1, 2-18:1) [vacuolar membrane] <=> phosphatidylethanolamine (1-16:1, 2-18:1) [endoplasmic reticulum membrane] | several | - | - | -
r_3890: phosphatidylethanolamine (1-16:1, 2-18:1) transport, ER membrane-cell envelope | phosphatidylethanolamine (1-16:1, 2-18:1) [endoplasmic reticulum membrane] <=> phosphatidylethanolamine (1-16:1, 2-18:1) [cell envelope] | several | - | DRS2 | -
r_3779: phosphatidylethanolamine (1-18:0, 2-18:1) transport, mitochondrial membrane-ER membrane | phosphatidylethanolamine (1-18:0, 2-18:1) [mitochondrial membrane] <=> phosphatidylethanolamine (1-18:0, 2-18:1) [endoplasmic reticulum membrane] | several | - | - | -
r_4003: phosphatidylethanolamine (1-18:0, 2-18:1) [endoplasmic reticulum membrane] SLIME rxn | phosphatidylethanolamine (1-18:0, 2-18:1) [endoplasmic reticulum membrane] => 0.746062 phosphatidylethanolamine backbone [endoplasmic reticulum membrane] + 0.284483 C18:0 chain [cytoplasm] + 0.282467 C18:1 chain [cytoplasm] | several | - | - | -
r_3745: phosphatidylethanolamine (1-18:0, 2-18:1) transport, ER membrane-lipid particle | phosphatidylethanolamine (1-18:0, 2-18:1) [endoplasmic reticulum membrane] <=> phosphatidylethanolamine (1-18:0, 2-18:1) [lipid particle] | several | - | - | -
r_3827: phosphatidylethanolamine (1-18:0, 2-18:1) transport, Golgi membrane-ER membrane | phosphatidylethanolamine (1-18:0, 2-18:1) [Golgi membrane] <=> phosphatidylethanolamine (1-18:0, 2-18:1) [endoplasmic reticulum membrane] | several | - | DRS2 | -
r_3859: phosphatidylethanolamine (1-18:0, 2-18:1) transport, vacuolar membrane-ER membrane | phosphatidylethanolamine (1-18:0, 2-18:1) [vacuolar membrane] <=> phosphatidylethanolamine (1-18:0, 2-18:1) [endoplasmic reticulum membrane] | several | - | - | -
r_3891: phosphatidylethanolamine (1-18:0, 2-18:1) transport, ER membrane-cell envelope | phosphatidylethanolamine (1-18:0, 2-18:1) [endoplasmic reticulum membrane] <=> phosphatidylethanolamine (1-18:0, 2-18:1) [cell envelope] | several | - | DRS2 | -
r_3780: phosphatidylethanolamine (1-18:1, 2-18:1) transport, mitochondrial membrane-ER membrane | phosphatidylethanolamine (1-18:1, 2-18:1) [mitochondrial membrane] <=> phosphatidylethanolamine (1-18:1, 2-18:1) [endoplasmic reticulum membrane] | several | - | - | -
r_4004: phosphatidylethanolamine (1-18:1, 2-18:1) [endoplasmic reticulum membrane] SLIME rxn | phosphatidylethanolamine (1-18:1, 2-18:1) [endoplasmic reticulum membrane] => 0.744046 phosphatidylethanolamine backbone [endoplasmic reticulum membrane] + 0.564934 C18:1 chain [cytoplasm] | several | - | - | -
r_3746: phosphatidylethanolamine (1-18:1, 2-18:1) transport, ER membrane-lipid particle | phosphatidylethanolamine (1-18:1, 2-18:1) [endoplasmic reticulum membrane] <=> phosphatidylethanolamine (1-18:1, 2-18:1) [lipid particle] | several | - | - | -
r_3828: phosphatidylethanolamine (1-18:1, 2-18:1) transport, Golgi membrane-ER membrane | phosphatidylethanolamine (1-18:1, 2-18:1) [Golgi membrane] <=> phosphatidylethanolamine (1-18:1, 2-18:1) [endoplasmic reticulum membrane] | several | - | DRS2 | -
r_3860: phosphatidylethanolamine (1-18:1, 2-18:1) transport, vacuolar membrane-ER membrane | phosphatidylethanolamine (1-18:1, 2-18:1) [vacuolar membrane] <=> phosphatidylethanolamine (1-18:1, 2-18:1) [endoplasmic reticulum membrane] | several | - | - | -
r_3892: phosphatidylethanolamine (1-18:1, 2-18:1) transport, ER membrane-cell envelope | phosphatidylethanolamine (1-18:1, 2-18:1) [endoplasmic reticulum membrane] <=> phosphatidylethanolamine (1-18:1, 2-18:1) [cell envelope] | several | - | DRS2 | -
r_3813: phosphatidyl-L-serine (1-16:0, 2-16:1) transport, ER membrane-Golgi membrane | phosphatidyl-L-serine (1-16:0, 2-16:1) [endoplasmic reticulum membrane] <=> phosphatidyl-L-serine (1-16:0, 2-16:1) [Golgi membrane] | several | - | NEO1 or DNF3 | -
r_3814: phosphatidyl-L-serine (1-16:1, 2-16:1) transport, ER membrane-Golgi membrane | phosphatidyl-L-serine (1-16:1, 2-16:1) [endoplasmic reticulum membrane] <=> phosphatidyl-L-serine (1-16:1, 2-16:1) [Golgi membrane] | several | - | NEO1 or DNF3 | -
r_3815: phosphatidyl-L-serine (1-18:0, 2-16:1) transport, ER membrane-Golgi membrane | phosphatidyl-L-serine (1-18:0, 2-16:1) [endoplasmic reticulum membrane] <=> phosphatidyl-L-serine (1-18:0, 2-16:1) [Golgi membrane] | several | - | NEO1 or DNF3 | -
r_3816: phosphatidyl-L-serine (1-18:1, 2-16:1) transport, ER membrane-Golgi membrane | phosphatidyl-L-serine (1-18:1, 2-16:1) [endoplasmic reticulum membrane] <=> phosphatidyl-L-serine (1-18:1, 2-16:1) [Golgi membrane] | several | - | NEO1 or DNF3 | -
r_3817: phosphatidyl-L-serine (1-16:0, 2-18:1) transport, ER membrane-Golgi membrane | phosphatidyl-L-serine (1-16:0, 2-18:1) [endoplasmic reticulum membrane] <=> phosphatidyl-L-serine (1-16:0, 2-18:1) [Golgi membrane] | several | - | NEO1 or DNF3 | -
r_3818: phosphatidyl-L-serine (1-16:1, 2-18:1) transport, ER membrane-Golgi membrane | phosphatidyl-L-serine (1-16:1, 2-18:1) [endoplasmic reticulum membrane] <=> phosphatidyl-L-serine (1-16:1, 2-18:1) [Golgi membrane] | several | - | NEO1 or DNF3 | -
r_3819: phosphatidyl-L-serine (1-18:0, 2-18:1) transport, ER membrane-Golgi membrane | phosphatidyl-L-serine (1-18:0, 2-18:1) [endoplasmic reticulum membrane] <=> phosphatidyl-L-serine (1-18:0, 2-18:1) [Golgi membrane] | several | - | NEO1 or DNF3 | -
r_3820: phosphatidyl-L-serine (1-18:1, 2-18:1) transport, ER membrane-Golgi membrane | phosphatidyl-L-serine (1-18:1, 2-18:1) [endoplasmic reticulum membrane] <=> phosphatidyl-L-serine (1-18:1, 2-18:1) [Golgi membrane] | several | - | NEO1 or DNF3 | -
r_3845: phosphatidyl-L-serine (1-16:0, 2-16:1) transport, ER membrane-vacuolar membrane | phosphatidyl-L-serine (1-16:0, 2-16:1) [endoplasmic reticulum membrane] <=> phosphatidyl-L-serine (1-16:0, 2-16:1) [vacuolar membrane] | several | - | - | -
r_3846: phosphatidyl-L-serine (1-16:1, 2-16:1) transport, ER membrane-vacuolar membrane | phosphatidyl-L-serine (1-16:1, 2-16:1) [endoplasmic reticulum membrane] <=> phosphatidyl-L-serine (1-16:1, 2-16:1) [vacuolar membrane] | several | - | - | -
r_3847: phosphatidyl-L-serine (1-18:0, 2-16:1) transport, ER membrane-vacuolar membrane | phosphatidyl-L-serine (1-18:0, 2-16:1) [endoplasmic reticulum membrane] <=> phosphatidyl-L-serine (1-18:0, 2-16:1) [vacuolar membrane] | several | - | - | -
r_3848: phosphatidyl-L-serine (1-18:1, 2-16:1) transport, ER membrane-vacuolar membrane | phosphatidyl-L-serine (1-18:1, 2-16:1) [endoplasmic reticulum membrane] <=> phosphatidyl-L-serine (1-18:1, 2-16:1) [vacuolar membrane] | several | - | - | -
r_3849: phosphatidyl-L-serine (1-16:0, 2-18:1) transport, ER membrane-vacuolar membrane | phosphatidyl-L-serine (1-16:0, 2-18:1) [endoplasmic reticulum membrane] <=> phosphatidyl-L-serine (1-16:0, 2-18:1) [vacuolar membrane] | several | - | - | -
r_3850: phosphatidyl-L-serine (1-16:1, 2-18:1) transport, ER membrane-vacuolar membrane | phosphatidyl-L-serine (1-16:1, 2-18:1) [endoplasmic reticulum membrane] <=> phosphatidyl-L-serine (1-16:1, 2-18:1) [vacuolar membrane] | several | - | - | -
r_3851: phosphatidyl-L-serine (1-18:0, 2-18:1) transport, ER membrane-vacuolar membrane | phosphatidyl-L-serine (1-18:0, 2-18:1) [endoplasmic reticulum membrane] <=> phosphatidyl-L-serine (1-18:0, 2-18:1) [vacuolar membrane] | several | - | - | -
r_3852: phosphatidyl-L-serine (1-18:1, 2-18:1) transport, ER membrane-vacuolar membrane | phosphatidyl-L-serine (1-18:1, 2-18:1) [endoplasmic reticulum membrane] <=> phosphatidyl-L-serine (1-18:1, 2-18:1) [vacuolar membrane] | several | - | - | -
r_3877: phosphatidylcholine (1-16:0, 2-16:1) transport, ER membrane-cell envelope | phosphatidylcholine (1-16:0, 2-16:1) [endoplasmic reticulum membrane] <=> phosphatidylcholine (1-16:0, 2-16:1) [cell envelope] | several | - | - | -
r_3878: phosphatidylcholine (1-16:1, 2-16:1) transport, ER membrane-cell envelope | phosphatidylcholine (1-16:1, 2-16:1) [endoplasmic reticulum membrane] <=> phosphatidylcholine (1-16:1, 2-16:1) [cell envelope] | several | - | - | -
r_3879: phosphatidylcholine (1-18:0, 2-16:1) transport, ER membrane-cell envelope | phosphatidylcholine (1-18:0, 2-16:1) [endoplasmic reticulum membrane] <=> phosphatidylcholine (1-18:0, 2-16:1) [cell envelope] | several | - | - | -
r_3880: phosphatidylcholine (1-18:1, 2-16:1) transport, ER membrane-cell envelope | phosphatidylcholine (1-18:1, 2-16:1) [endoplasmic reticulum membrane] <=> phosphatidylcholine (1-18:1, 2-16:1) [cell envelope] | several | - | - | -
r_3881: phosphatidylcholine (1-16:0, 2-18:1) transport, ER membrane-cell envelope | phosphatidylcholine (1-16:0, 2-18:1) [endoplasmic reticulum membrane] <=> phosphatidylcholine (1-16:0, 2-18:1) [cell envelope] | several | - | - | -
r_3882: phosphatidylcholine (1-16:1, 2-18:1) transport, ER membrane-cell envelope | phosphatidylcholine (1-16:1, 2-18:1) [endoplasmic reticulum membrane] <=> phosphatidylcholine (1-16:1, 2-18:1) [cell envelope] | several | - | - | -
r_3883: phosphatidylcholine (1-18:0, 2-18:1) transport, ER membrane-cell envelope | phosphatidylcholine (1-18:0, 2-18:1) [endoplasmic reticulum membrane] <=> phosphatidylcholine (1-18:0, 2-18:1) [cell envelope] | several | - | - | -
r_3884: phosphatidylcholine (1-18:1, 2-18:1) transport, ER membrane-cell envelope | phosphatidylcholine (1-18:1, 2-18:1) [endoplasmic reticulum membrane] <=> phosphatidylcholine (1-18:1, 2-18:1) [cell envelope] | several | - | - | -
r_3893: phosphatidyl-L-serine (1-16:0, 2-16:1) transport, ER membrane-cell envelope | phosphatidyl-L-serine (1-16:0, 2-16:1) [endoplasmic reticulum membrane] <=> phosphatidyl-L-serine (1-16:0, 2-16:1) [cell envelope] | several | - | NEO1 | -
r_3894: phosphatidyl-L-serine (1-16:1, 2-16:1) transport, ER membrane-cell envelope | phosphatidyl-L-serine (1-16:1, 2-16:1) [endoplasmic reticulum membrane] <=> phosphatidyl-L-serine (1-16:1, 2-16:1) [cell envelope] | several | - | NEO1 | -
r_3895: phosphatidyl-L-serine (1-18:0, 2-16:1) transport, ER membrane-cell envelope | phosphatidyl-L-serine (1-18:0, 2-16:1) [endoplasmic reticulum membrane] <=> phosphatidyl-L-serine (1-18:0, 2-16:1) [cell envelope] | several | - | NEO1 | -
r_3896: phosphatidyl-L-serine (1-18:1, 2-16:1) transport, ER membrane-cell envelope | phosphatidyl-L-serine (1-18:1, 2-16:1) [endoplasmic reticulum membrane] <=> phosphatidyl-L-serine (1-18:1, 2-16:1) [cell envelope] | several | - | NEO1 | -
r_3897: phosphatidyl-L-serine (1-16:0, 2-18:1) transport, ER membrane-cell envelope | phosphatidyl-L-serine (1-16:0, 2-18:1) [endoplasmic reticulum membrane] <=> phosphatidyl-L-serine (1-16:0, 2-18:1) [cell envelope] | several | - | NEO1 | -
r_3898: phosphatidyl-L-serine (1-16:1, 2-18:1) transport, ER membrane-cell envelope | phosphatidyl-L-serine (1-16:1, 2-18:1) [endoplasmic reticulum membrane] <=> phosphatidyl-L-serine (1-16:1, 2-18:1) [cell envelope] | several | - | NEO1 | -
r_3899: phosphatidyl-L-serine (1-18:0, 2-18:1) transport, ER membrane-cell envelope | phosphatidyl-L-serine (1-18:0, 2-18:1) [endoplasmic reticulum membrane] <=> phosphatidyl-L-serine (1-18:0, 2-18:1) [cell envelope] | several | - | NEO1 | -
r_3900: phosphatidyl-L-serine (1-18:1, 2-18:1) transport, ER membrane-cell envelope | phosphatidyl-L-serine (1-18:1, 2-18:1) [endoplasmic reticulum membrane] <=> phosphatidyl-L-serine (1-18:1, 2-18:1) [cell envelope] | several | - | NEO1 | -
r_3901: lignoceric acid transport, cell envelope-ER membrane | lignoceric acid [cell envelope] <=> lignoceric acid [endoplasmic reticulum membrane] | several | - | - | -
r_3683: lignoceric acid transport, ER membrane-lipid particle | lignoceric acid [endoplasmic reticulum membrane] <=> lignoceric acid [lipid particle] | several | - | - | -
r_2217: fatty-acid--CoA ligase (lignoceric acid), lipid particle | CoA + ATP + lignoceric acid <=> diphosphate + AMP + tetracosanoyl-CoA | lipid particle | - | FAT1 | -
r_3937: lignoceric acid transport, ER membrane-ER | lignoceric acid [endoplasmic reticulum membrane] <=> lignoceric acid [endoplasmic reticulum] | several | - | - | -
r_3902: cerotic acid transport, cell envelope-ER membrane | cerotic acid [cell envelope] <=> cerotic acid [endoplasmic reticulum membrane] | several | - | - | -
r_3684: cerotic acid transport, ER membrane-lipid particle | cerotic acid [endoplasmic reticulum membrane] <=> cerotic acid [lipid particle] | several | - | - | -
r_2218: fatty-acid--CoA ligase (cerotic acid), lipid particle | CoA + ATP + cerotic acid <=> diphosphate + AMP + hexacosanoyl-CoA | lipid particle | - | FAT1 | -
r_3938: cerotic acid transport, ER membrane-ER | cerotic acid [endoplasmic reticulum membrane] <=> cerotic acid [endoplasmic reticulum] | several | - | - | -
r_3903: phosphatidate (1-16:0, 2-16:1) transport, cell envelope-ER membrane | phosphatidate (1-16:0, 2-16:1) [cell envelope] <=> phosphatidate (1-16:0, 2-16:1) [endoplasmic reticulum membrane] | several | - | - | -
r_3759: phosphatidate (1-16:0, 2-16:1) transport, ER membrane-mitochondrial membrane | phosphatidate (1-16:0, 2-16:1) [endoplasmic reticulum membrane] <=> phosphatidate (1-16:0, 2-16:1) [mitochondrial membrane] | several | - | - | -
r_3797: phosphatidate (1-16:0, 2-16:1) transport, ER membrane-Golgi membrane | phosphatidate (1-16:0, 2-16:1) [endoplasmic reticulum membrane] <=> phosphatidate (1-16:0, 2-16:1) [Golgi membrane] | several | - | - | -
r_2360: PA phosphatase (1-16:0, 2-16:1), Golgi membrane | phosphatidate (1-16:0, 2-16:1) + H2O => phosphate + diglyceride (1-16:0, 2-16:1) + 2 H+ | Golgi membrane | 3.1.3.-, 3.1.3.4 | LPP1 | -
r_3332: PA kinase (1-16:0, 2-16:1), Golgi membrane | phosphatidate (1-16:0, 2-16:1) + H+ + ATP <=> ADP + 1,2-diacylglycerol 3-diphosphate (1-16:0, 2-16:1) | Golgi membrane | - | - | -
r_3232: DGPP phosphatase (1-16:0, 2-16:1), Golgi membrane | H2O + 1,2-diacylglycerol 3-diphosphate (1-16:0, 2-16:1) => phosphatidate (1-16:0, 2-16:1) + phosphate + 2 H+ | Golgi membrane | 3.1.3.-, 3.1.3.4 | LPP1 | -
r_3829: phosphatidate (1-16:0, 2-16:1) transport, ER membrane-vacuolar membrane | phosphatidate (1-16:0, 2-16:1) [endoplasmic reticulum membrane] <=> phosphatidate (1-16:0, 2-16:1) [vacuolar membrane] | several | - | - | -
r_3340: PA kinase (1-16:0, 2-16:1), vacuolar membrane | phosphatidate (1-16:0, 2-16:1) + H+ + ATP <=> ADP + 1,2-diacylglycerol 3-diphosphate (1-16:0, 2-16:1) | vacuolar membrane | - | - | -
r_4080: phosphatidate (1-16:0, 2-16:1) [endoplasmic reticulum membrane] SLIME rxn | phosphatidate (1-16:0, 2-16:1) [endoplasmic reticulum membrane] => 0.64487 phosphatidate backbone [endoplasmic reticulum membrane] + 0.256429 C16:0 chain [cytoplasm] + 0.254413 C16:1 chain [cytoplasm] | several | - | - | -
r_3904: phosphatidate (1-16:1, 2-16:1) transport, cell envelope-ER membrane | phosphatidate (1-16:1, 2-16:1) [cell envelope] <=> phosphatidate (1-16:1, 2-16:1) [endoplasmic reticulum membrane] | several | - | - | -
r_3760: phosphatidate (1-16:1, 2-16:1) transport, ER membrane-mitochondrial membrane | phosphatidate (1-16:1, 2-16:1) [endoplasmic reticulum membrane] <=> phosphatidate (1-16:1, 2-16:1) [mitochondrial membrane] | several | - | - | -
r_3798: phosphatidate (1-16:1, 2-16:1) transport, ER membrane-Golgi membrane | phosphatidate (1-16:1, 2-16:1) [endoplasmic reticulum membrane] <=> phosphatidate (1-16:1, 2-16:1) [Golgi membrane] | several | - | - | -
r_2362: PA phosphatase (1-16:1, 2-16:1), Golgi membrane | H2O + phosphatidate (1-16:1, 2-16:1) => phosphate + diglyceride (1-16:1, 2-16:1) + 2 H+ | Golgi membrane | 3.1.3.-, 3.1.3.4 | LPP1 | -
r_3333: PA kinase (1-16:1, 2-16:1), Golgi membrane | phosphatidate (1-16:1, 2-16:1) + H+ + ATP <=> ADP + 1,2-diacylglycerol 3-diphosphate (1-16:1, 2-16:1) | Golgi membrane | - | - | -
r_3233: DGPP phosphatase (1-16:1, 2-16:1), Golgi membrane | H2O + 1,2-diacylglycerol 3-diphosphate (1-16:1, 2-16:1) => phosphate + phosphatidate (1-16:1, 2-16:1) + 2 H+ | Golgi membrane | 3.1.3.-, 3.1.3.4 | LPP1 | -
r_3830: phosphatidate (1-16:1, 2-16:1) transport, ER membrane-vacuolar membrane | phosphatidate (1-16:1, 2-16:1) [endoplasmic reticulum membrane] <=> phosphatidate (1-16:1, 2-16:1) [vacuolar membrane] | several | - | - | -
r_3341: PA kinase (1-16:1, 2-16:1), vacuolar membrane | phosphatidate (1-16:1, 2-16:1) + H+ + ATP <=> ADP + 1,2-diacylglycerol 3-diphosphate (1-16:1, 2-16:1) | vacuolar membrane | - | - | -
r_4082: phosphatidate (1-16:1, 2-16:1) [endoplasmic reticulum membrane] SLIME rxn | phosphatidate (1-16:1, 2-16:1) [endoplasmic reticulum membrane] => 0.64487 phosphatidate backbone [endoplasmic reticulum membrane] + 0.508826 C16:1 chain [cytoplasm] | several | - | - | -
r_3905: phosphatidate (1-18:0, 2-16:1) transport, cell envelope-ER membrane | phosphatidate (1-18:0, 2-16:1) [cell envelope] <=> phosphatidate (1-18:0, 2-16:1) [endoplasmic reticulum membrane] | several | - | - | -
r_3761: phosphatidate (1-18:0, 2-16:1) transport, ER membrane-mitochondrial membrane | phosphatidate (1-18:0, 2-16:1) [endoplasmic reticulum membrane] <=> phosphatidate (1-18:0, 2-16:1) [mitochondrial membrane] | several | - | - | -
r_3799: phosphatidate (1-18:0, 2-16:1) transport, ER membrane-Golgi membrane | phosphatidate (1-18:0, 2-16:1) [endoplasmic reticulum membrane] <=> phosphatidate (1-18:0, 2-16:1) [Golgi membrane] | several | - | - | -
r_2364: PA phosphatase (1-18:0, 2-16:1), Golgi membrane | H2O + phosphatidate (1-18:0, 2-16:1) => phosphate + diglyceride (1-18:0, 2-16:1) + 2 H+ | Golgi membrane | 3.1.3.-, 3.1.3.4 | LPP1 | -
r_3334: PA kinase (1-18:0, 2-16:1), Golgi membrane | phosphatidate (1-18:0, 2-16:1) + H+ + ATP <=> ADP + 1,2-diacylglycerol 3-diphosphate (1-18:0, 2-16:1) | Golgi membrane | - | - | -
r_3234: DGPP phosphatase (1-18:0, 2-16:1), Golgi membrane | H2O + 1,2-diacylglycerol 3-diphosphate (1-18:0, 2-16:1) => phosphate + phosphatidate (1-18:0, 2-16:1) + 2 H+ | Golgi membrane | 3.1.3.-, 3.1.3.4 | LPP1 | -
r_3831: phosphatidate (1-18:0, 2-16:1) transport, ER membrane-vacuolar membrane | phosphatidate (1-18:0, 2-16:1) [endoplasmic reticulum membrane] <=> phosphatidate (1-18:0, 2-16:1) [vacuolar membrane] | several | - | - | -
r_3342: PA kinase (1-18:0, 2-16:1), vacuolar membrane | phosphatidate (1-18:0, 2-16:1) + H+ + ATP <=> ADP + 1,2-diacylglycerol 3-diphosphate (1-18:0, 2-16:1) | vacuolar membrane | - | - | -
r_4084: phosphatidate (1-18:0, 2-16:1) [endoplasmic reticulum membrane] SLIME rxn | phosphatidate (1-18:0, 2-16:1) [endoplasmic reticulum membrane] => 0.67494 phosphatidate backbone [endoplasmic reticulum membrane] + 0.254413 C16:1 chain [cytoplasm] + 0.284483 C18:0 chain [cytoplasm] | several | - | - | -
r_3906: phosphatidate (1-18:1, 2-16:1) transport, cell envelope-ER membrane | phosphatidate (1-18:1, 2-16:1) [cell envelope] <=> phosphatidate (1-18:1, 2-16:1) [endoplasmic reticulum membrane] | several | - | - | -
r_3762: phosphatidate (1-18:1, 2-16:1) transport, ER membrane-mitochondrial membrane | phosphatidate (1-18:1, 2-16:1) [endoplasmic reticulum membrane] <=> phosphatidate (1-18:1, 2-16:1) [mitochondrial membrane] | several | - | - | -
r_3800: phosphatidate (1-18:1, 2-16:1) transport, ER membrane-Golgi membrane | phosphatidate (1-18:1, 2-16:1) [endoplasmic reticulum membrane] <=> phosphatidate (1-18:1, 2-16:1) [Golgi membrane] | several | - | - | -
r_2366: PA phosphatase (1-18:1, 2-16:1), Golgi membrane | H2O + phosphatidate (1-18:1, 2-16:1) => phosphate + diglyceride (1-18:1, 2-16:1) + 2 H+ | Golgi membrane | 3.1.3.-, 3.1.3.4 | LPP1 | -
r_3335: PA kinase (1-18:1, 2-16:1), Golgi membrane | phosphatidate (1-18:1, 2-16:1) + H+ + ATP <=> ADP + 1,2-diacylglycerol 3-diphosphate (1-18:1, 2-16:1) | Golgi membrane | - | - | -
r_3235: DGPP phosphatase (1-18:1, 2-16:1), Golgi membrane | H2O + 1,2-diacylglycerol 3-diphosphate (1-18:1, 2-16:1) => phosphate + phosphatidate (1-18:1, 2-16:1) + 2 H+ | Golgi membrane | 3.1.3.-, 3.1.3.4 | LPP1 | -
r_3832: phosphatidate (1-18:1, 2-16:1) transport, ER membrane-vacuolar membrane | phosphatidate (1-18:1, 2-16:1) [endoplasmic reticulum membrane] <=> phosphatidate (1-18:1, 2-16:1) [vacuolar membrane] | several | - | - | -
r_3343: PA kinase (1-18:1, 2-16:1), vacuolar membrane | phosphatidate (1-18:1, 2-16:1) + H+ + ATP <=> ADP + 1,2-diacylglycerol 3-diphosphate (1-18:1, 2-16:1) | vacuolar membrane | - | - | -
r_4086: phosphatidate (1-18:1, 2-16:1) [endoplasmic reticulum membrane] SLIME rxn | phosphatidate (1-18:1, 2-16:1) [endoplasmic reticulum membrane] => 0.672924 phosphatidate backbone [endoplasmic reticulum membrane] + 0.254413 C16:1 chain [cytoplasm] + 0.282467 C18:1 chain [cytoplasm] | several | - | - | -
r_3911: 1-phosphatidyl-1D-myo-inositol 4-phosphate (1-16:0, 2-16:1) transport, cell envelope-ER membrane | 1-phosphatidyl-1D-myo-inositol 4-phosphate (1-16:0, 2-16:1) [cell envelope] <=> 1-phosphatidyl-1D-myo-inositol 4-phosphate (1-16:0, 2-16:1) [endoplasmic reticulum membrane] | several | - | - | -
r_3912: 1-phosphatidyl-1D-myo-inositol 4-phosphate (1-16:1, 2-16:1) transport, cell envelope-ER membrane | 1-phosphatidyl-1D-myo-inositol 4-phosphate (1-16:1, 2-16:1) [cell envelope] <=> 1-phosphatidyl-1D-myo-inositol 4-phosphate (1-16:1, 2-16:1) [endoplasmic reticulum membrane] | several | - | - | -
r_3913: 1-phosphatidyl-1D-myo-inositol 4-phosphate (1-18:0, 2-16:1) transport, cell envelope-ER membrane | 1-phosphatidyl-1D-myo-inositol 4-phosphate (1-18:0, 2-16:1) [cell envelope] <=> 1-phosphatidyl-1D-myo-inositol 4-phosphate (1-18:0, 2-16:1) [endoplasmic reticulum membrane] | several | - | - | -
r_3914: 1-phosphatidyl-1D-myo-inositol 4-phosphate (1-18:1, 2-16:1) transport, cell envelope-ER membrane | 1-phosphatidyl-1D-myo-inositol 4-phosphate (1-18:1, 2-16:1) [cell envelope] <=> 1-phosphatidyl-1D-myo-inositol 4-phosphate (1-18:1, 2-16:1) [endoplasmic reticulum membrane] | several | - | - | -
r_3915: 1-phosphatidyl-1D-myo-inositol 4-phosphate (1-16:0, 2-18:1) transport, cell envelope-ER membrane | 1-phosphatidyl-1D-myo-inositol 4-phosphate (1-16:0, 2-18:1) [cell envelope] <=> 1-phosphatidyl-1D-myo-inositol 4-phosphate (1-16:0, 2-18:1) [endoplasmic reticulum membrane] | several | - | - | -
r_3916: 1-phosphatidyl-1D-myo-inositol 4-phosphate (1-16:1, 2-18:1) transport, cell envelope-ER membrane | 1-phosphatidyl-1D-myo-inositol 4-phosphate (1-16:1, 2-18:1) [cell envelope] <=> 1-phosphatidyl-1D-myo-inositol 4-phosphate (1-16:1, 2-18:1) [endoplasmic reticulum membrane] | several | - | - | -
r_3917: 1-phosphatidyl-1D-myo-inositol 4-phosphate (1-18:0, 2-18:1) transport, cell envelope-ER membrane | 1-phosphatidyl-1D-myo-inositol 4-phosphate (1-18:0, 2-18:1) [cell envelope] <=> 1-phosphatidyl-1D-myo-inositol 4-phosphate (1-18:0, 2-18:1) [endoplasmic reticulum membrane] | several | - | - | -
r_3918: 1-phosphatidyl-1D-myo-inositol 4-phosphate (1-18:1, 2-18:1) transport, cell envelope-ER membrane | 1-phosphatidyl-1D-myo-inositol 4-phosphate (1-18:1, 2-18:1) [cell envelope] <=> 1-phosphatidyl-1D-myo-inositol 4-phosphate (1-18:1, 2-18:1) [endoplasmic reticulum membrane] | several | - | - | -
r_3919: 1-phosphatidyl-1D-myo-inositol 4,5-bisphosphate (1-16:0, 2-16:1) transport, cell envelope-ER membrane | 1-phosphatidyl-1D-myo-inositol 4,5-bisphosphate (1-16:0, 2-16:1) [cell envelope] <=> 1-phosphatidyl-1D-myo-inositol 4,5-bisphosphate (1-16:0, 2-16:1) [endoplasmic reticulum membrane] | several | - | - | -